bin_067 (David-Lee86/min-com-choc): guanosine nucleotides degradation III
Organism: an organism or community that the file does not name
4 reactions and 5 genes.

1. Guanosine 5'-monophosphate phosphohydrolase
   GMP + H2O -> guanosine + phosphate  (cytosol)
   Genes: (bin_067_contig29_9485_10123_-) or (bin_067_contig4_524962_525333_-) or (bin_067_contig29_8746_9453_-)

2. guanosine:orthophosphate ribosyltransferase
   guanosine + phosphate <-> guanine + α-D-ribose-1-phosphate  (cytosol)

3. Guanine aminohydrolase
   H+ + H2O + guanine -> ammonium + xanthine  (cytosol)
   Genes: (bin_067_contig8_83458_83736_-) or (bin_067_contig8_82649_83329_-)

4. xanthine:NAD+ oxidoreductase
   xanthine + NAD+ + H2O <-> urate + NADH + H+  (cytosol)

Genes: bin_067_contig8_83458_83736_-, bin_067_contig8_82649_83329_-, bin_067_contig29_9485_10123_-, bin_067_contig4_524962_525333_-, bin_067_contig29_8746_9453_-